Transport reactions in Homo sapiens (part 4 of 15)
Subsystem of ecModel (SysBioChalmers/EnzymeConstrained_humanModels), a genome-scale metabolic model of Homo sapiens. It holds 3184 reactions and 344 genes.

reaction | equation | compartment | EC | gene rule | PMID
HMR_5811 | homoserine [extracellular] + isoleucine [cytosol] + Na+ [extracellular] -> homoserine [cytosol] + isoleucine [extracellular] + Na+ [cytosol] | several | - | SLC7A6 | -
HMR_5645 | homoserine [cytosol] + Na+ [extracellular] + serine [extracellular] -> homoserine [extracellular] + Na+ [cytosol] + serine [cytosol] | several | - | SLC7A6 or SLC7A5 | -
HMR_5897 | homoserine [extracellular] + lysine [cytosol] + Na+ [extracellular] -> homoserine [cytosol] + lysine [extracellular] + Na+ [cytosol] | several | - | SLC7A6 | -
HMR_5660 | homoserine [cytosol] + methionine [extracellular] + Na+ [extracellular] -> homoserine [extracellular] + methionine [cytosol] + Na+ [cytosol] | several | - | SLC7A6 or SLC7A5 | -
HMR_5898 | arginine [cytosol] + homoserine [extracellular] + Na+ [extracellular] -> arginine [extracellular] + homoserine [cytosol] + Na+ [cytosol] | several | - | SLC7A6 | -
HMR_5675 | homoserine [cytosol] + Na+ [extracellular] + tryptophan [extracellular] -> homoserine [extracellular] + Na+ [cytosol] + tryptophan [cytosol] | several | - | SLC7A6 or SLC7A5 | -
HMR_5899 | homoserine [extracellular] + Na+ [extracellular] + ornithine [cytosol] -> homoserine [cytosol] + Na+ [cytosol] + ornithine [extracellular] | several | - | SLC7A6 | -
HMR_5690 | homoserine [cytosol] + Na+ [extracellular] + phenylalanine [extracellular] -> homoserine [extracellular] + Na+ [cytosol] + phenylalanine [cytosol] | several | - | SLC7A6 | -
HMR_5900 | histidine [cytosol] + homoserine [extracellular] + Na+ [extracellular] -> histidine [extracellular] + homoserine [cytosol] + Na+ [cytosol] | several | - | SLC7A6 | -
HISyLATthc: Transport of Histidine by Y+Lat1 Or Y+Lat2 with Symporter of H | arginine [cytosol] + H+ [extracellular] + histidine [extracellular] -> arginine [extracellular] + H+ [cytosol] + histidine [cytosol] | several | - | (SLC7A6 and SLC3A2) or (SLC7A7 and SLC3A2) | -
HMR_5845 | histidine [cytosol] + Na+ [extracellular] + serine [extracellular] -> histidine [extracellular] + Na+ [cytosol] + serine [cytosol] | several | - | SLC7A6 | -
HMR_5070_REV: (reversible) | histidine [extracellular] -> histidine [cytosol] | several | - | SLC7A2 or SLC7A5 or SLC36A1 or SLC7A1 or SLC43A1 or SLC7A7 or SLC43A2 | -
HMR_5850 | histidine [cytosol] + methionine [extracellular] + Na+ [extracellular] -> histidine [extracellular] + methionine [cytosol] + Na+ [cytosol] | several | - | SLC7A6 | -
HMR_5580_REV: (reversible) | histidine [extracellular] + lysine [cytosol] -> histidine [cytosol] + lysine [extracellular] | several | - | SLC7A6 or SLC7A5 | -
HMR_5855 | histidine [cytosol] + Na+ [extracellular] + tryptophan [extracellular] -> histidine [extracellular] + Na+ [cytosol] + tryptophan [cytosol] | several | - | SLC7A6 | -
HMR_5585_REV: (reversible) | histidine [extracellular] + ornithine [cytosol] -> histidine [cytosol] + ornithine [extracellular] | several | - | SLC7A6 or SLC7A5 | -
HMR_5860 | histidine [cytosol] + Na+ [extracellular] + phenylalanine [extracellular] -> histidine [extracellular] + Na+ [cytosol] + phenylalanine [cytosol] | several | - | SLC7A6 | -
HMR_5502 | phenylalanine [cytosol] + serine [extracellular] -> phenylalanine [extracellular] + serine [cytosol] | several | - | SLC7A5 | -
HMR_5513 | methionine [cytosol] + phenylalanine [extracellular] -> methionine [extracellular] + phenylalanine [cytosol] | several | - | SLC7A5 | -
HMR_5522 | isoleucine [cytosol] + methionine [extracellular] -> isoleucine [extracellular] + methionine [cytosol] | several | - | SLC7A5 | -
HMR_5815 | isoleucine [extracellular] + Na+ [extracellular] + serine [cytosol] -> isoleucine [cytosol] + Na+ [cytosol] + serine [extracellular] | several | - | SLC7A6 | -
HMR_5092 | isoleucine [cytosol] -> isoleucine [extracellular] | several | - | SLC7A2 or SLC7A5 or SLC36A1 or SLC7A1 or SLC43A1 or SLC7A7 or SLC43A2 | -
HMR_5816 | isoleucine [extracellular] + methionine [cytosol] + Na+ [extracellular] -> isoleucine [cytosol] + methionine [extracellular] + Na+ [cytosol] | several | - | SLC7A6 | -
HMR_5511 | isoleucine [cytosol] + serine [extracellular] -> isoleucine [extracellular] + serine [cytosol] | several | - | SLC7A5 | -
HMR_5817 | isoleucine [extracellular] + Na+ [extracellular] + tryptophan [cytosol] -> isoleucine [cytosol] + Na+ [cytosol] + tryptophan [extracellular] | several | - | SLC7A6 | -
HMR_5532 | isoleucine [cytosol] + tryptophan [extracellular] -> isoleucine [extracellular] + tryptophan [cytosol] | several | - | SLC7A5 | -
HMR_5818 | isoleucine [extracellular] + Na+ [extracellular] + phenylalanine [cytosol] -> isoleucine [cytosol] + Na+ [cytosol] + phenylalanine [extracellular] | several | - | SLC7A6 | -
HMR_5541 | isoleucine [cytosol] + phenylalanine [extracellular] -> isoleucine [extracellular] + phenylalanine [cytosol] | several | - | SLC7A5 | -
HMR_5819 | isoleucine [extracellular] + Na+ [extracellular] + tyrosine [cytosol] -> isoleucine [cytosol] + Na+ [cytosol] + tyrosine [extracellular] | several | - | SLC7A6 | -
HMR_5549 | isoleucine [cytosol] + tyrosine [extracellular] -> isoleucine [extracellular] + tyrosine [cytosol] | several | - | SLC7A5 | -
HMR_5821 | isoleucine [extracellular] + leucine [cytosol] + Na+ [extracellular] -> isoleucine [cytosol] + leucine [extracellular] + Na+ [cytosol] | several | - | SLC7A6 | -
HMR_5562 | isoleucine [cytosol] + leucine [extracellular] -> isoleucine [extracellular] + leucine [cytosol] | several | - | SLC7A5 | -
HMR_5822 | isoleucine [extracellular] + Na+ [extracellular] + proline [cytosol] -> isoleucine [cytosol] + Na+ [cytosol] + proline [extracellular] | several | - | SLC7A6 | -
HMR_5567 | isoleucine [cytosol] + proline [extracellular] -> isoleucine [extracellular] + proline [cytosol] | several | - | SLC7A5 | -
HMR_5824 | isoleucine [extracellular] + Na+ [extracellular] + valine [cytosol] -> isoleucine [cytosol] + Na+ [cytosol] + valine [extracellular] | several | - | SLC7A6 | -
HMR_5574 | isoleucine [cytosol] + valine [extracellular] -> isoleucine [extracellular] + valine [cytosol] | several | - | SLC7A5 | -
HMR_5825 | isoleucine [extracellular] + Na+ [extracellular] + threonine [cytosol] -> isoleucine [cytosol] + Na+ [cytosol] + threonine [extracellular] | several | - | SLC7A6 | -
HMR_5576 | isoleucine [cytosol] + threonine [extracellular] -> isoleucine [extracellular] + threonine [cytosol] | several | - | SLC7A5 | -
HMR_5826 | homoserine [cytosol] + isoleucine [extracellular] + Na+ [extracellular] -> homoserine [extracellular] + isoleucine [cytosol] + Na+ [cytosol] | several | - | SLC7A6 | -
HMR_5901 | citrulline [cytosol] + homoserine [extracellular] + Na+ [extracellular] -> citrulline [extracellular] + homoserine [cytosol] + Na+ [cytosol] | several | - | SLC7A6 | -
HMR_5705 | homoserine [cytosol] + Na+ [extracellular] + tyrosine [extracellular] -> homoserine [extracellular] + Na+ [cytosol] + tyrosine [cytosol] | several | - | SLC7A6 | -
HMR_6379 | homoserine [extracellular] + Na+ [extracellular] -> homoserine [cytosol] + Na+ [cytosol] | several | - | SLC7A2 or SLC7A1 | -
HMR_5735 | homoserine [cytosol] + leucine [extracellular] + Na+ [extracellular] -> homoserine [extracellular] + leucine [cytosol] + Na+ [cytosol] | several | - | SLC7A6 | -
HMR_6383 | H+ [cytosol] + homoserine [extracellular] + Na+ [extracellular] -> H+ [extracellular] + homoserine [cytosol] + Na+ [cytosol] | several | - | SLC7A2 or SLC7A1 | -
HMR_5750 | homoserine [cytosol] + Na+ [extracellular] + proline [extracellular] -> homoserine [extracellular] + Na+ [cytosol] + proline [cytosol] | several | - | SLC7A6 | -
HMR_5441_REV: (reversible) | homoserine [extracellular] -> homoserine [cytosol] | several | - | SLC43A1 | -
HMR_5780 | homoserine [cytosol] + Na+ [extracellular] + valine [extracellular] -> homoserine [extracellular] + Na+ [cytosol] + valine [cytosol] | several | - | SLC7A6 | -
HMR_5510_REV: (reversible) | homoserine [extracellular] + serine [cytosol] -> homoserine [cytosol] + serine [extracellular] | several | - | SLC7A5 | -
HMR_5795 | homoserine [cytosol] + Na+ [extracellular] + threonine [extracellular] -> homoserine [extracellular] + Na+ [cytosol] + threonine [cytosol] | several | - | SLC7A6 | -
HMR_5521_REV: (reversible) | homoserine [extracellular] + methionine [cytosol] -> homoserine [cytosol] + methionine [extracellular] | several | - | SLC7A5 | -
HMR_5471_REV: (reversible) | glycine [extracellular] + homoserine [cytosol] -> glycine [cytosol] + homoserine [extracellular] | several | - | SLC7A5 | -
GLYt2rL_REV: Transport of Glycine   via Proton Symport, Reversible, Lysosomal (reversible) | glycine [cytosol] + H+ [cytosol] -> glycine [lysosome] + H+ [lysosome] | several | 2.7.1.31 | SLC36A1 | -
HMR_5053 | glycine [lysosome] -> glycine [cytosol] | several | - | SLC36A1 | -
GLYGLYCNc_REVNo1: Hydrolysis of Glycylycine for Uptake (reversible) (No1) | 2 glycine [cytosol] + 4.4803e-06 prot_Q96KP4 [extracellular] -> H2O [cytosol] + Glycyl-Glycine [cytosol] | several | - | CNDP2 | -
GLYGLYCNcNo1: Hydrolysis of Glycylycine for Uptake (No1) | H2O [cytosol] + Glycyl-Glycine [cytosol] + 4.4803e-06 prot_Q96KP4 [extracellular] -> 2 glycine [cytosol] | several | - | CNDP2 | -
GLYSARCNc_REVNo1: Hydrolysis of Glycylsarcosine for Uptake (reversible) (No1) | glycine [cytosol] + sarcosine [cytosol] + 6.6677e-06 prot_O14773 [extracellular] -> H2O [cytosol] + Glycylsarcosine [cytosol] | several | - | TPP1 | -
GLYSARCNcNo1: Hydrolysis of Glycylsarcosine for Uptake (No1) | H2O [cytosol] + Glycylsarcosine [cytosol] + 6.6677e-06 prot_O14773 [extracellular] -> glycine [cytosol] + sarcosine [cytosol] | several | - | TPP1 | -
PROGLYPRO1c_REVNo1: Hydrolysis of Glycylproline (reversible) (No1) | glycine [cytosol] + proline [cytosol] + 4.067e-07 prot_P12955 [extracellular] -> H2O [cytosol] + L-Prolinylglycine [cytosol] | several | - | PEPD | -
PROGLYPRO1cNo1: Hydrolysis of Glycylproline (No1) | H2O [cytosol] + L-Prolinylglycine [cytosol] + 4.067e-07 prot_P12955 [extracellular] -> glycine [cytosol] + proline [cytosol] | several | - | PEPD | -
arm_GLYLEUHYDROc_REV: Hydrolysis of Glycylleucine (reversible) (arm) | glycine + leucine -> pmet_GLYLEUHYDROc_REV | cytosol | - | DPEP1 or CNDP2 | -
GLYLEUHYDROc_REVNo1: Hydrolysis of Glycylleucine (reversible) (No1) | 1.9841e-07 prot_P16444 [extracellular] + pmet_GLYLEUHYDROc_REV [cytosol] -> H2O [cytosol] + Glycylleucine [cytosol] | several | - | DPEP1 | -
arm_GLYLEUHYDROc: Hydrolysis of Glycylleucine (arm) | H2O + Glycylleucine -> pmet_GLYLEUHYDROc | cytosol | - | DPEP1 or CNDP2 | -
GLYLEUHYDROcNo1: Hydrolysis of Glycylleucine (No1) | 1.9841e-07 prot_P16444 [extracellular] + pmet_GLYLEUHYDROc [cytosol] -> glycine [cytosol] + leucine [cytosol] | several | - | DPEP1 | -
GLYPROPRO1c_REVNo1: Hydrolysis of Prolylglycine (reversible) (No1) | glycine [cytosol] + proline [cytosol] + 4.067e-07 prot_P12955 [extracellular] -> H2O [cytosol] + Glycylproline [cytosol] | several | - | PEPD | -
GLYPROPRO1cNo1: Hydrolysis of Prolylglycine (No1) | H2O [cytosol] + Glycylproline [cytosol] + 4.067e-07 prot_P12955 [extracellular] -> glycine [cytosol] + proline [cytosol] | several | - | PEPD | -
HMR_5506 | proline [cytosol] + serine [extracellular] -> proline [extracellular] + serine [cytosol] | several | - | SLC7A5 | -
HMR_5517 | methionine [cytosol] + proline [extracellular] -> methionine [extracellular] + proline [cytosol] | several | - | SLC7A5 | -
HMR_5650 | methionine [extracellular] + Na+ [extracellular] + serine [cytosol] -> methionine [cytosol] + Na+ [cytosol] + serine [extracellular] | several | - | SLC7A6 or SLC7A5 | -
HMR_5514 | methionine [cytosol] + tyrosine [extracellular] -> methionine [extracellular] + tyrosine [cytosol] | several | - | SLC7A5 | -
HMR_5651 | methionine [extracellular] + Na+ [extracellular] + tryptophan [cytosol] -> methionine [cytosol] + Na+ [cytosol] + tryptophan [extracellular] | several | - | SLC7A6 or SLC7A5 | -
HMR_5519 | methionine [cytosol] + valine [extracellular] -> methionine [extracellular] + valine [cytosol] | several | - | SLC7A5 | -
HMR_5652 | methionine [extracellular] + Na+ [extracellular] + phenylalanine [cytosol] -> methionine [cytosol] + Na+ [cytosol] + phenylalanine [extracellular] | several | - | SLC7A6 or SLC7A5 | -
HMR_5520 | methionine [cytosol] + threonine [extracellular] -> methionine [extracellular] + threonine [cytosol] | several | - | SLC7A5 | -
HMR_5653 | methionine [extracellular] + Na+ [extracellular] + tyrosine [cytosol] -> methionine [cytosol] + Na+ [cytosol] + tyrosine [extracellular] | several | - | SLC7A6 or SLC7A5 | -
HMR_5635 | methionine [cytosol] + Na+ [extracellular] + serine [extracellular] -> methionine [extracellular] + Na+ [cytosol] + serine [cytosol] | several | - | SLC7A6 or SLC7A5 | -
HMR_5655 | leucine [cytosol] + methionine [extracellular] + Na+ [extracellular] -> leucine [extracellular] + methionine [cytosol] + Na+ [cytosol] | several | - | SLC7A6 or SLC7A5 | -
HMR_5725 | leucine [extracellular] + Na+ [extracellular] + serine [cytosol] -> leucine [cytosol] + Na+ [cytosol] + serine [extracellular] | several | - | SLC7A6 | -
HMR_5505 | leucine [cytosol] + serine [extracellular] -> leucine [extracellular] + serine [cytosol] | several | - | SLC7A5 | -
HMR_5726 | leucine [extracellular] + methionine [cytosol] + Na+ [extracellular] -> leucine [cytosol] + methionine [extracellular] + Na+ [cytosol] | several | - | SLC7A6 | -
HMR_5526 | leucine [cytosol] + tryptophan [extracellular] -> leucine [extracellular] + tryptophan [cytosol] | several | - | SLC7A5 | -
HMR_5727 | leucine [extracellular] + Na+ [extracellular] + tryptophan [cytosol] -> leucine [cytosol] + Na+ [cytosol] + tryptophan [extracellular] | several | - | SLC7A6 | -
HMR_5535 | leucine [cytosol] + phenylalanine [extracellular] -> leucine [extracellular] + phenylalanine [cytosol] | several | - | SLC7A5 | -
HMR_5728 | leucine [extracellular] + Na+ [extracellular] + phenylalanine [cytosol] -> leucine [cytosol] + Na+ [cytosol] + phenylalanine [extracellular] | several | - | SLC7A6 | -
HMR_5543 | leucine [cytosol] + tyrosine [extracellular] -> leucine [extracellular] + tyrosine [cytosol] | several | - | SLC7A5 | -
HMR_5729 | leucine [extracellular] + Na+ [extracellular] + tyrosine [cytosol] -> leucine [cytosol] + Na+ [cytosol] + tyrosine [extracellular] | several | - | SLC7A6 | -
HMR_5557 | leucine [cytosol] + proline [extracellular] -> leucine [extracellular] + proline [cytosol] | several | - | SLC7A5 | -
HMR_5731 | leucine [extracellular] + Na+ [extracellular] + proline [cytosol] -> leucine [cytosol] + Na+ [cytosol] + proline [extracellular] | several | - | SLC7A6 | -
HMR_5559 | leucine [cytosol] + valine [extracellular] -> leucine [extracellular] + valine [cytosol] | several | - | SLC7A5 | -
HMR_5733 | leucine [extracellular] + Na+ [extracellular] + valine [cytosol] -> leucine [cytosol] + Na+ [cytosol] + valine [extracellular] | several | - | SLC7A6 | -
HMR_5560 | leucine [cytosol] + threonine [extracellular] -> leucine [extracellular] + threonine [cytosol] | several | - | SLC7A5 | -
HMR_5734 | leucine [extracellular] + Na+ [extracellular] + threonine [cytosol] -> leucine [cytosol] + Na+ [cytosol] + threonine [extracellular] | several | - | SLC7A6 | -
HMR_5640 | leucine [cytosol] + Na+ [extracellular] + serine [extracellular] -> leucine [extracellular] + Na+ [cytosol] + serine [cytosol] | several | - | SLC7A6 or SLC7A5 | -
HMR_5736 | isoleucine [cytosol] + leucine [extracellular] + Na+ [extracellular] -> isoleucine [extracellular] + leucine [cytosol] + Na+ [cytosol] | several | - | SLC7A6 | -
HMR_5902 | isoleucine [extracellular] + lysine [cytosol] + Na+ [extracellular] -> isoleucine [cytosol] + lysine [extracellular] + Na+ [cytosol] | several | - | SLC7A6 | -
HMR_5646 | isoleucine [cytosol] + Na+ [extracellular] + serine [extracellular] -> isoleucine [extracellular] + Na+ [cytosol] + serine [cytosol] | several | - | SLC7A6 or SLC7A5 | -
HMR_5903 | arginine [cytosol] + isoleucine [extracellular] + Na+ [extracellular] -> arginine [extracellular] + isoleucine [cytosol] + Na+ [cytosol] | several | - | SLC7A6 | -
HMR_5661 | isoleucine [cytosol] + methionine [extracellular] + Na+ [extracellular] -> isoleucine [extracellular] + methionine [cytosol] + Na+ [cytosol] | several | - | SLC7A6 or SLC7A5 | -
HMR_5904 | isoleucine [extracellular] + Na+ [extracellular] + ornithine [cytosol] -> isoleucine [cytosol] + Na+ [cytosol] + ornithine [extracellular] | several | - | SLC7A6 | -
HMR_5676 | isoleucine [cytosol] + Na+ [extracellular] + tryptophan [extracellular] -> isoleucine [extracellular] + Na+ [cytosol] + tryptophan [cytosol] | several | - | SLC7A6 or SLC7A5 | -
HMR_5905 | histidine [cytosol] + isoleucine [extracellular] + Na+ [extracellular] -> histidine [extracellular] + isoleucine [cytosol] + Na+ [cytosol] | several | - | SLC7A6 | -
HMR_5691 | isoleucine [cytosol] + Na+ [extracellular] + phenylalanine [extracellular] -> isoleucine [extracellular] + Na+ [cytosol] + phenylalanine [cytosol] | several | - | SLC7A6 | -
HMR_5906 | citrulline [cytosol] + isoleucine [extracellular] + Na+ [extracellular] -> citrulline [extracellular] + isoleucine [cytosol] + Na+ [cytosol] | several | - | SLC7A6 | -
HMR_5706 | isoleucine [cytosol] + Na+ [extracellular] + tyrosine [extracellular] -> isoleucine [extracellular] + Na+ [cytosol] + tyrosine [cytosol] | several | - | SLC7A6 | -
HMR_5092_REV: (reversible) | isoleucine [extracellular] -> isoleucine [cytosol] | several | - | SLC7A2 or SLC7A5 or SLC36A1 or SLC7A1 or SLC43A1 or SLC7A7 or SLC43A2 | -
HMR_5751 | isoleucine [cytosol] + Na+ [extracellular] + proline [extracellular] -> isoleucine [extracellular] + Na+ [cytosol] + proline [cytosol] | several | - | SLC7A6 | -
HMR_5511_REV: (reversible) | isoleucine [extracellular] + serine [cytosol] -> isoleucine [cytosol] + serine [extracellular] | several | - | SLC7A5 | -
HMR_5781 | isoleucine [cytosol] + Na+ [extracellular] + valine [extracellular] -> isoleucine [extracellular] + Na+ [cytosol] + valine [cytosol] | several | - | SLC7A6 | -
HMR_5522_REV: (reversible) | isoleucine [extracellular] + methionine [cytosol] -> isoleucine [cytosol] + methionine [extracellular] | several | - | SLC7A5 | -
HMR_5796 | isoleucine [cytosol] + Na+ [extracellular] + threonine [extracellular] -> isoleucine [extracellular] + Na+ [cytosol] + threonine [cytosol] | several | - | SLC7A6 | -
HMR_5532_REV: (reversible) | isoleucine [extracellular] + tryptophan [cytosol] -> isoleucine [cytosol] + tryptophan [extracellular] | several | - | SLC7A5 | -
HMR_5472_REV: (reversible) | glycine [extracellular] + isoleucine [cytosol] -> glycine [cytosol] + isoleucine [extracellular] | several | - | SLC7A5 | -
HMR_5541_REV: (reversible) | isoleucine [extracellular] + phenylalanine [cytosol] -> isoleucine [cytosol] + phenylalanine [extracellular] | several | - | SLC7A5 | -
HMR_5486_REV: (reversible) | alanine [extracellular] + isoleucine [cytosol] -> alanine [cytosol] + isoleucine [extracellular] | several | - | SLC7A5 | -
HMR_5549_REV: (reversible) | isoleucine [extracellular] + tyrosine [cytosol] -> isoleucine [cytosol] + tyrosine [extracellular] | several | - | SLC7A5 | -
HMR_5499_REV: (reversible) | glutamine [extracellular] + isoleucine [cytosol] -> glutamine [cytosol] + isoleucine [extracellular] | several | - | SLC7A5 | -
HMR_5562_REV: (reversible) | isoleucine [extracellular] + leucine [cytosol] -> isoleucine [cytosol] + leucine [extracellular] | several | - | SLC7A5 | -
HMR_5556_REV: (reversible) | cysteine [extracellular] + isoleucine [cytosol] -> cysteine [cytosol] + isoleucine [extracellular] | several | - | SLC7A5 | -
HMR_5567_REV: (reversible) | isoleucine [extracellular] + proline [cytosol] -> isoleucine [cytosol] + proline [extracellular] | several | - | SLC7A5 | -
HMR_5571_REV: (reversible) | asparagine [extracellular] + isoleucine [cytosol] -> asparagine [cytosol] + isoleucine [extracellular] | several | - | SLC7A5 | -
HMR_5574_REV: (reversible) | isoleucine [extracellular] + valine [cytosol] -> isoleucine [cytosol] + valine [extracellular] | several | - | SLC7A5 | -
HMR_5577_REV: (reversible) | homoserine [extracellular] + isoleucine [cytosol] -> homoserine [cytosol] + isoleucine [extracellular] | several | - | SLC7A5 | -
HMR_5485_REV: (reversible) | alanine [extracellular] + homoserine [cytosol] -> alanine [cytosol] + homoserine [extracellular] | several | - | SLC7A5 | -
HMR_5531_REV: (reversible) | homoserine [extracellular] + tryptophan [cytosol] -> homoserine [cytosol] + tryptophan [extracellular] | several | - | SLC7A5 | -
HMR_5498_REV: (reversible) | glutamine [extracellular] + homoserine [cytosol] -> glutamine [cytosol] + homoserine [extracellular] | several | - | SLC7A5 | -
HMR_5540_REV: (reversible) | homoserine [extracellular] + phenylalanine [cytosol] -> homoserine [cytosol] + phenylalanine [extracellular] | several | - | SLC7A5 | -
HMR_5555_REV: (reversible) | cysteine [extracellular] + homoserine [cytosol] -> cysteine [cytosol] + homoserine [extracellular] | several | - | SLC7A5 | -
HMR_5548_REV: (reversible) | homoserine [extracellular] + tyrosine [cytosol] -> homoserine [cytosol] + tyrosine [extracellular] | several | - | SLC7A5 | -
HMR_5570_REV: (reversible) | asparagine [extracellular] + homoserine [cytosol] -> asparagine [cytosol] + homoserine [extracellular] | several | - | SLC7A5 | -
HMR_5561_REV: (reversible) | homoserine [extracellular] + leucine [cytosol] -> homoserine [cytosol] + leucine [extracellular] | several | - | SLC7A5 | -
HMR_5872 | leucine [extracellular] + lysine [cytosol] + Na+ [extracellular] -> leucine [cytosol] + lysine [extracellular] + Na+ [cytosol] | several | - | SLC7A6 | -
HMR_5670 | leucine [cytosol] + Na+ [extracellular] + tryptophan [extracellular] -> leucine [extracellular] + Na+ [cytosol] + tryptophan [cytosol] | several | - | SLC7A6 or SLC7A5 | -
HMR_5873 | arginine [cytosol] + leucine [extracellular] + Na+ [extracellular] -> arginine [extracellular] + leucine [cytosol] + Na+ [cytosol] | several | - | SLC7A6 or SLC7A7 or SLC3A2 | -
HMR_5685 | leucine [cytosol] + Na+ [extracellular] + phenylalanine [extracellular] -> leucine [extracellular] + Na+ [cytosol] + phenylalanine [cytosol] | several | - | SLC7A6 | -
HMR_5874 | leucine [extracellular] + Na+ [extracellular] + ornithine [cytosol] -> leucine [cytosol] + Na+ [cytosol] + ornithine [extracellular] | several | - | SLC7A6 | -
HMR_5700 | leucine [cytosol] + Na+ [extracellular] + tyrosine [extracellular] -> leucine [extracellular] + Na+ [cytosol] + tyrosine [cytosol] | several | - | SLC7A6 | -
HMR_5875 | histidine [cytosol] + leucine [extracellular] + Na+ [extracellular] -> histidine [extracellular] + leucine [cytosol] + Na+ [cytosol] | several | - | SLC7A6 | -
HMR_5746 | leucine [cytosol] + Na+ [extracellular] + proline [extracellular] -> leucine [extracellular] + Na+ [cytosol] + proline [cytosol] | several | - | SLC7A6 | -
HMR_5876 | citrulline [cytosol] + leucine [extracellular] + Na+ [extracellular] -> citrulline [extracellular] + leucine [cytosol] + Na+ [cytosol] | several | - | SLC7A6 | -
HMR_5776 | leucine [cytosol] + Na+ [extracellular] + valine [extracellular] -> leucine [extracellular] + Na+ [cytosol] + valine [cytosol] | several | - | SLC7A6 | -
LEUyLAThtc: Transport of Leucine by Y+Lat1 Or Y+Lat2 with Symporter of H | arginine [cytosol] + H+ [extracellular] + leucine [extracellular] -> arginine [extracellular] + H+ [cytosol] + leucine [cytosol] | several | - | (SLC7A6 and SLC3A2) or (SLC7A7 and SLC3A2) | -
HMR_5791 | leucine [cytosol] + Na+ [extracellular] + threonine [extracellular] -> leucine [extracellular] + Na+ [cytosol] + threonine [cytosol] | several | - | SLC7A6 | -
HMR_5085_REV: (reversible) | leucine [extracellular] -> leucine [cytosol] | several | - | SLC7A2 or SLC7A5 or SLC36A1 or SLC7A1 or SLC43A1 or SLC7A7 or SLC43A2 | -
34DHPHELAT1tc: Transport of 3, 4-Dihydroxy-L-Phenylalanine by Lat1 in Association with 4F2Hc, Across the Apical Surface of the Membranes | L-dopa [extracellular] + leucine [cytosol] -> L-dopa [cytosol] + leucine [extracellular] | several | - | SLC7A5 and SLC3A2 | -
HMR_5505_REV: (reversible) | leucine [extracellular] + serine [cytosol] -> leucine [cytosol] + serine [extracellular] | several | - | SLC7A5 | -
LKYNRtr3: Transport of L-Kynurenine | leucine [cytosol] + kynurenine [extracellular] -> kynurenine [cytosol] + leucine [extracellular] | several | 5.1.3.1 | SLC43A1 | -
LKYNRtr_REV: Transport of L-Kynurenine (reversible) | kynurenine [cytosol] -> kynurenine [extracellular] | several | - | SLC43A1 or SLC43A2 | -
LKYNRtr: Transport of L-Kynurenine | kynurenine [extracellular] -> kynurenine [cytosol] | several | - | SLC43A1 or SLC43A2 | -
LKYNRtr3_REV: Transport of L-Kynurenine (reversible) | kynurenine [cytosol] + leucine [extracellular] -> leucine [cytosol] + kynurenine [extracellular] | several | 5.1.3.1 | SLC43A1 | -
HMR_5466_REV: (reversible) | glycine [extracellular] + leucine [cytosol] -> glycine [cytosol] + leucine [extracellular] | several | - | SLC7A5 | -
HMR_5516_REV: (reversible) | leucine [extracellular] + methionine [cytosol] -> leucine [cytosol] + methionine [extracellular] | several | - | SLC7A5 and SLC3A2 | -
HMR_5480_REV: (reversible) | alanine [extracellular] + leucine [cytosol] -> alanine [cytosol] + leucine [extracellular] | several | - | SLC7A5 | -
HMR_5526_REV: (reversible) | leucine [extracellular] + tryptophan [cytosol] -> leucine [cytosol] + tryptophan [extracellular] | several | - | SLC7A5 | -
HMR_5493_REV: (reversible) | glutamine [extracellular] + leucine [cytosol] -> glutamine [cytosol] + leucine [extracellular] | several | - | SLC7A5 | -
HMR_5535_REV: (reversible) | leucine [extracellular] + phenylalanine [cytosol] -> leucine [cytosol] + phenylalanine [extracellular] | several | - | SLC7A5 | -
HMR_5558_REV: (reversible) | asparagine [extracellular] + leucine [cytosol] -> asparagine [cytosol] + leucine [extracellular] | several | - | SLC7A5 | -
HMR_5543_REV: (reversible) | leucine [extracellular] + tyrosine [cytosol] -> leucine [cytosol] + tyrosine [extracellular] | several | - | SLC7A5 | -
LEULEULAPc_REVNo1: Hydrolysis of Leucylleucine (reversible) (No1) | 2 leucine [cytosol] + 8.8146e-07 prot_P28838 [extracellular] -> H2O [cytosol] + Leucylleucine [cytosol] | several | - | LAP3 | -
LEULEULAPcNo1: Hydrolysis of Leucylleucine (No1) | H2O [cytosol] + Leucylleucine [cytosol] + 8.8146e-07 prot_P28838 [extracellular] -> 2 leucine [cytosol] | several | - | LAP3 | -
HMR_5524 | tryptophan [cytosol] + tyrosine [extracellular] -> tryptophan [extracellular] + tyrosine [cytosol] | several | - | SLC7A5 | -
HMR_5523 | phenylalanine [cytosol] + tryptophan [extracellular] -> phenylalanine [extracellular] + tryptophan [cytosol] | several | - | SLC7A5 | -
HMR_5680 | Na+ [extracellular] + phenylalanine [extracellular] + serine [cytosol] -> Na+ [cytosol] + phenylalanine [cytosol] + serine [extracellular] | several | - | SLC7A6 | -
HMR_5533 | phenylalanine [cytosol] + tyrosine [extracellular] -> phenylalanine [extracellular] + tyrosine [cytosol] | several | - | SLC7A5 | -
HMR_5681 | methionine [cytosol] + Na+ [extracellular] + phenylalanine [extracellular] -> methionine [extracellular] + Na+ [cytosol] + phenylalanine [cytosol] | several | - | SLC7A6 | -
HMR_5656 | methionine [extracellular] + Na+ [extracellular] + proline [cytosol] -> methionine [cytosol] + Na+ [cytosol] + proline [extracellular] | several | - | SLC7A6 or SLC7A5 | -
HMR_5666 | methionine [cytosol] + Na+ [extracellular] + tryptophan [extracellular] -> methionine [extracellular] + Na+ [cytosol] + tryptophan [cytosol] | several | - | SLC7A6 or SLC7A5 | -
HMR_5658 | methionine [extracellular] + Na+ [extracellular] + valine [cytosol] -> methionine [cytosol] + Na+ [cytosol] + valine [extracellular] | several | - | SLC7A6 or SLC7A5 | -
HMR_5696 | methionine [cytosol] + Na+ [extracellular] + tyrosine [extracellular] -> methionine [extracellular] + Na+ [cytosol] + tyrosine [cytosol] | several | - | SLC7A6 | -
HMR_5659 | methionine [extracellular] + Na+ [extracellular] + threonine [cytosol] -> methionine [cytosol] + Na+ [cytosol] + threonine [extracellular] | several | - | SLC7A6 or SLC7A5 | -
HMR_5741 | methionine [cytosol] + Na+ [extracellular] + proline [extracellular] -> methionine [extracellular] + Na+ [cytosol] + proline [cytosol] | several | - | SLC7A6 | -
HMR_5847 | lysine [cytosol] + methionine [extracellular] + Na+ [extracellular] -> lysine [extracellular] + methionine [cytosol] + Na+ [cytosol] | several | - | SLC7A6 | -
HMR_5071 | lysine [extracellular] -> lysine [cytosol] | several | - | SLC7A2 or SLC7A1 | -
HMR_5579 | lysine [cytosol] + ornithine [extracellular] -> lysine [extracellular] + ornithine [cytosol] | several | - | SLC7A6 or SLC7A5 | -
HMR_8917 | lysine [extracellular] + Na+ [extracellular] -> lysine [cytosol] + Na+ [cytosol] | several | - | SLC22A5 or SLC6A14 | -
HMR_5842 | lysine [cytosol] + Na+ [extracellular] + serine [extracellular] -> lysine [extracellular] + Na+ [cytosol] + serine [cytosol] | several | - | SLC7A6 or SLC3A1 or SLC7A7 | -
HMR_5579_REV: (reversible) | lysine [extracellular] + ornithine [cytosol] -> lysine [cytosol] + ornithine [extracellular] | several | - | SLC7A6 or SLC7A5 | -
HMR_5852 | lysine [cytosol] + Na+ [extracellular] + tryptophan [extracellular] -> lysine [extracellular] + Na+ [cytosol] + tryptophan [cytosol] | several | - | SLC7A6 | -
HMR_5080 | tryptophan [cytosol] -> tryptophan [extracellular] | several | - | SLC7A2 or SLC7A5 or SLC36A1 or SLC7A1 or SLC43A1 or SLC7A7 or SLC43A2 | -
HMR_5527 | proline [cytosol] + tryptophan [extracellular] -> proline [extracellular] + tryptophan [cytosol] | several | - | SLC7A5 | -
HMR_5536 | phenylalanine [cytosol] + proline [extracellular] -> phenylalanine [extracellular] + proline [cytosol] | several | - | SLC7A5 | -
HMR_5682 | Na+ [extracellular] + phenylalanine [extracellular] + tryptophan [cytosol] -> Na+ [cytosol] + phenylalanine [cytosol] + tryptophan [extracellular] | several | - | SLC7A6 | -
HMR_5538 | phenylalanine [cytosol] + valine [extracellular] -> phenylalanine [extracellular] + valine [cytosol] | several | - | SLC7A5 | -
HMR_5683 | Na+ [extracellular] + phenylalanine [extracellular] + tyrosine [cytosol] -> Na+ [cytosol] + phenylalanine [cytosol] + tyrosine [extracellular] | several | - | SLC7A6 | -
HMR_5539 | phenylalanine [cytosol] + threonine [extracellular] -> phenylalanine [extracellular] + threonine [cytosol] | several | - | SLC7A5 | -
HMR_5686 | Na+ [extracellular] + phenylalanine [extracellular] + proline [cytosol] -> Na+ [cytosol] + phenylalanine [cytosol] + proline [extracellular] | several | - | SLC7A6 | -
HMR_5637 | Na+ [extracellular] + phenylalanine [cytosol] + serine [extracellular] -> Na+ [cytosol] + phenylalanine [extracellular] + serine [cytosol] | several | - | SLC7A6 or SLC7A5 | -
HMR_5688 | Na+ [extracellular] + phenylalanine [extracellular] + valine [cytosol] -> Na+ [cytosol] + phenylalanine [cytosol] + valine [extracellular] | several | - | SLC7A6 | -
HMR_5667 | Na+ [extracellular] + phenylalanine [cytosol] + tryptophan [extracellular] -> Na+ [cytosol] + phenylalanine [extracellular] + tryptophan [cytosol] | several | - | SLC7A6 or SLC7A5 | -
HMR_5689 | Na+ [extracellular] + phenylalanine [extracellular] + threonine [cytosol] -> Na+ [cytosol] + phenylalanine [cytosol] + threonine [extracellular] | several | - | SLC7A6 | -
HMR_5698 | Na+ [extracellular] + phenylalanine [cytosol] + tyrosine [extracellular] -> Na+ [cytosol] + phenylalanine [extracellular] + tyrosine [cytosol] | several | - | SLC7A6 | -
HMR_5857 | lysine [cytosol] + Na+ [extracellular] + phenylalanine [extracellular] -> lysine [extracellular] + Na+ [cytosol] + phenylalanine [cytosol] | several | - | SLC7A6 | -
HMR_5743 | Na+ [extracellular] + phenylalanine [cytosol] + proline [extracellular] -> Na+ [cytosol] + phenylalanine [extracellular] + proline [cytosol] | several | - | SLC7A6 | -
HMR_5858 | arginine [cytosol] + Na+ [extracellular] + phenylalanine [extracellular] -> arginine [extracellular] + Na+ [cytosol] + phenylalanine [cytosol] | several | - | SLC7A6 | -
HMR_5773 | Na+ [extracellular] + phenylalanine [cytosol] + valine [extracellular] -> Na+ [cytosol] + phenylalanine [extracellular] + valine [cytosol] | several | - | SLC7A6 | -
HMR_5859 | Na+ [extracellular] + ornithine [cytosol] + phenylalanine [extracellular] -> Na+ [cytosol] + ornithine [extracellular] + phenylalanine [cytosol] | several | - | SLC7A6 | -
HMR_5094 | ornithine [extracellular] -> ornithine [cytosol] | several | - | SLC7A2 or SLC7A1 | -
HMR_5844 | Na+ [extracellular] + ornithine [cytosol] + serine [extracellular] -> Na+ [cytosol] + ornithine [extracellular] + serine [cytosol] | several | - | SLC7A6 | -
HMR_5508 | serine [cytosol] + valine [extracellular] -> serine [extracellular] + valine [cytosol] | several | - | SLC7A5 | -
HMR_5636 | Na+ [extracellular] + serine [extracellular] + tryptophan [cytosol] -> Na+ [cytosol] + serine [cytosol] + tryptophan [extracellular] | several | - | SLC7A6 or SLC7A5 | -
HMR_5509 | serine [cytosol] + threonine [extracellular] -> serine [extracellular] + threonine [cytosol] | several | - | SLC7A5 | -
HMR_5638 | Na+ [extracellular] + serine [extracellular] + tyrosine [cytosol] -> Na+ [cytosol] + serine [cytosol] + tyrosine [extracellular] | several | - | SLC7A6 or SLC7A5 | -
HMR_5665 | Na+ [extracellular] + serine [cytosol] + tryptophan [extracellular] -> Na+ [cytosol] + serine [extracellular] + tryptophan [cytosol] | several | - | SLC7A6 or SLC7A5 | -
HMR_5641 | Na+ [extracellular] + proline [cytosol] + serine [extracellular] -> Na+ [cytosol] + proline [extracellular] + serine [cytosol] | several | - | SLC7A6 or SLC7A5 | -
HMR_5740 | Na+ [extracellular] + proline [extracellular] + serine [cytosol] -> Na+ [cytosol] + proline [cytosol] + serine [extracellular] | several | - | SLC7A6 | -
HMR_5544 | proline [cytosol] + tyrosine [extracellular] -> proline [extracellular] + tyrosine [cytosol] | several | - | SLC7A5 | -
HMR_5742 | Na+ [extracellular] + proline [extracellular] + tryptophan [cytosol] -> Na+ [cytosol] + proline [cytosol] + tryptophan [extracellular] | several | - | SLC7A6 | -
HMR_5564 | proline [cytosol] + valine [extracellular] -> proline [extracellular] + valine [cytosol] | several | - | SLC7A5 | -
HMR_5744 | Na+ [extracellular] + proline [extracellular] + tyrosine [cytosol] -> Na+ [cytosol] + proline [cytosol] + tyrosine [extracellular] | several | - | SLC7A6 | -
HMR_5565 | proline [cytosol] + threonine [extracellular] -> proline [extracellular] + threonine [cytosol] | several | - | SLC7A5 | -
HMR_5748 | Na+ [extracellular] + proline [extracellular] + valine [cytosol] -> Na+ [cytosol] + proline [cytosol] + valine [extracellular] | several | - | SLC7A6 | -
HMR_5671 | Na+ [extracellular] + proline [cytosol] + tryptophan [extracellular] -> Na+ [cytosol] + proline [extracellular] + tryptophan [cytosol] | several | - | SLC7A6 or SLC7A5 | -
HMR_5749 | Na+ [extracellular] + proline [extracellular] + threonine [cytosol] -> Na+ [cytosol] + proline [cytosol] + threonine [extracellular] | several | - | SLC7A6 | -
HMR_5701 | Na+ [extracellular] + proline [cytosol] + tyrosine [extracellular] -> Na+ [cytosol] + proline [extracellular] + tyrosine [cytosol] | several | - | SLC7A6 | -
HMR_5877 | lysine [cytosol] + Na+ [extracellular] + proline [extracellular] -> lysine [extracellular] + Na+ [cytosol] + proline [cytosol] | several | - | SLC7A6 | -
HMR_5777 | Na+ [extracellular] + proline [cytosol] + valine [extracellular] -> Na+ [cytosol] + proline [extracellular] + valine [cytosol] | several | - | SLC7A6 | -
HMR_5878 | arginine [cytosol] + Na+ [extracellular] + proline [extracellular] -> arginine [extracellular] + Na+ [cytosol] + proline [cytosol] | several | - | SLC7A6 | -
HMR_5792 | Na+ [extracellular] + proline [cytosol] + threonine [extracellular] -> Na+ [cytosol] + proline [extracellular] + threonine [cytosol] | several | - | SLC7A6 | -
HMR_5879 | Na+ [extracellular] + ornithine [cytosol] + proline [extracellular] -> Na+ [cytosol] + ornithine [extracellular] + proline [cytosol] | several | - | SLC7A6 | -
ASPPROASCT1: Aspartate Intake by System Asct-1 Transporter | aspartate [extracellular] + Na+ [extracellular] + proline [cytosol] -> aspartate [cytosol] + Na+ [cytosol] + proline [extracellular] | several | - | SLC1A4 | -
HMR_5880 | histidine [cytosol] + Na+ [extracellular] + proline [extracellular] -> histidine [extracellular] + Na+ [cytosol] + proline [cytosol] | several | - | SLC7A6 | -
HMR_5467_REV: (reversible) | glycine [extracellular] + proline [cytosol] -> glycine [cytosol] + proline [extracellular] | several | - | SLC7A5 | -
HMR_5881 | citrulline [cytosol] + Na+ [extracellular] + proline [extracellular] -> citrulline [extracellular] + Na+ [cytosol] + proline [cytosol] | several | - | SLC7A6 | -
HMR_5481_REV: (reversible) | alanine [extracellular] + proline [cytosol] -> alanine [cytosol] + proline [extracellular] | several | - | SLC7A5 | -
HMR_6373 | H+ [extracellular] + proline [extracellular] -> H+ [cytosol] + proline [cytosol] | several | - | SLC36A1 or SLC36A4 | -
HMR_5494_REV: (reversible) | glutamine [extracellular] + proline [cytosol] -> glutamine [cytosol] + proline [extracellular] | several | - | SLC7A5 | -
HMR_5506_REV: (reversible) | proline [extracellular] + serine [cytosol] -> proline [cytosol] + serine [extracellular] | several | - | SLC7A5 | -
HMR_5517_REV: (reversible) | methionine [extracellular] + proline [cytosol] -> methionine [cytosol] + proline [extracellular] | several | - | SLC7A5 | -
HMR_5771 | methionine [cytosol] + Na+ [extracellular] + valine [extracellular] -> methionine [extracellular] + Na+ [cytosol] + valine [cytosol] | several | - | SLC7A6 | -
HMR_5848 | arginine [cytosol] + methionine [extracellular] + Na+ [extracellular] -> arginine [extracellular] + methionine [cytosol] + Na+ [cytosol] | several | - | SLC7A6 | -